One subsystem of Lactobacillus delbrueckii subsp. lactis strain CNRZ700 (Tjmoutinho/Lactobacillus), a genome-scale metabolic model of Lactobacillus delbrueckii subsp. lactis: 7 reactions and 4 genes.
The model file names no subsystems; reactions are grouped by the subsystem or pathway that their identifiers have in BiGG, VMH, KEGG or MetaCyc, so a group may be only a fragment of its pathway.

1. D-erythrose 4-phosphate:NAD+ oxidoreductase, EC 1.2.1.72
   H2O + NAD + D-Erythrose4-phosphate => NADH + 2 H+ + 4-Phosphoerythronate  (cytosol)
   Genes: 29397_._10_._peg_._173

2. ATP:pyridoxal 5'-phosphotransferase, EC 2.7.1.35
   ATP + Pyridoxal <=> ADP + Pyridoxal phosphate + H+  (cytosol)
   Genes: 29397_._10_._peg_._1355

3. O-Phospho-4-hydroxy-L-threonine phospho-lyase (adding water), EC 4.2.3.1
   H2O + 4-(Phosphonooxy)-threonine => Phosphate + 4-Hydroxy-L-threonine  (cytosol)
   Genes: 29397_._10_._peg_._1354

4. ATP:pyridoxine 5'-phosphotransferase, EC 2.7.1.-, 2.7.1.35
   ATP + Pyridoxol <=> ADP + H+ + Pyridoxine phosphate  (cytosol)
   Genes: 29397_._10_._peg_._1355

5. ATP:pyridoxal 5'-phosphotransferase, EC 2.7.1.35
   ATP + PM <=> ADP + H+ + Pyridoxamine phosphate  (cytosol)
   Genes: 29397_._10_._peg_._1355

6. O-Phospho-4-hydroxy-L-threonine:2-oxoglutarate aminotransferase, EC 2.6.1.52
   2-Oxoglutarate + 4-(Phosphonooxy)-threonine <=> L-Glutamate + 2-Oxo-3-hydroxy-4-phosphobutanoate  (cytosol)
   Genes: 29397_._10_._peg_._1037

7. Pyridoxal 5-phosphate synthase
   L-Glutamine + Glyceraldehyde3-phosphate + D-Ribulose5-phosphate => 3 H2O + Phosphate + Pyridoxal phosphate + L-Glutamate + H+  (cytosol)

Genes: 29397_._10_._peg_._173, 29397_._10_._peg_._1355, 29397_._10_._peg_._1354, 29397_._10_._peg_._1037

Subsystem: Vitamin B6 metabolism